# Metabolic pathways - Celeribacter marinus (part 6 of 7)
KEGG pathway cmar01100
Organism: Celeribacter marinus (Prokaryotes > Bacteria > Alphaproteobacteria > Celeribacter)
The steps and any description are KEGG's general ones. This genome's genes are matched to them by orthology.

[Further reactions]
- Tetrahydrofolate <=> 10-Formyltetrahydrofolate. L-Methionyl-tRNA + 10-Formyltetrahydrofolate <=> Tetrahydrofolate + N-Formylmethionyl-tRNA (R03940, EC 2.1.2.9). Catalysed by methionyl-tRNA formyltransferase: IMCC12053_1538.
- Tetrahydrofolate <=> 5,10-Methenyltetrahydrofolate. 5'-Phosphoribosylglycinamide + 5,10-Methenyltetrahydrofolate + H2O <=> 5'-Phosphoribosyl-N-formylglycinamide + Tetrahydrofolate (R04326, EC 2.1.2.2). Catalysed by phosphoribosylglycinamide formyltransferase 1: IMCC12053_365.
- Folate <=> Tetrahydrofolate. Tetrahydrofolate + 2 NADP+ <=> Folate + 2 NADPH + 2 H+ (R00940, EC 1.5.1.3). Catalysed by dihydrofolate reductase: IMCC12053_2533.
- Dihydrofolate <=> Folate. Dihydrofolate + NADP+ <=> Folate + NADPH + H+ (R02236, EC 1.5.1.3). Catalysed by dihydrofolate reductase: IMCC12053_2533.
- L-Methionine <=> Methanethiol. O-Acetyl-L-homoserine + Methanethiol <=> L-Methionine + Acetate (R00651, EC 2.5.1.49). Catalysed by O-acetylhomoserine (thiol)-lyase: IMCC12053_693.
- Thiosulfate <=> Sulfite. Thiosulfate + Cyanide ion <=> Sulfite + Thiocyanate (R01931, EC 2.8.1.1). Catalysed by thiosulfate/3-mercaptopyruvate sulfurtransferase: IMCC12053_1576.
- AMP <=> Adenine. AMP + H2O <=> Adenine + D-Ribose 5-phosphate (R00182, EC 3.2.2.4). Catalysed by AMP nucleosidase: IMCC12053_1856.
- Adenosine <=> Adenine. Adenosine + Orthophosphate <=> Adenine + alpha-D-Ribose 1-phosphate (R01561, EC 2.4.2.1). Catalysed by purine-nucleoside phosphorylase: IMCC12053_2093; purine-nucleoside phosphorylase: IMCC12053_3010; purine-nucleoside/S-methyl-5'-thioadenosine phosphorylase / adenosine deaminase: IMCC12053_1103.
- AMP <=> Adenine. AMP + Diphosphate <=> Adenine + 5-Phospho-alpha-D-ribose 1-diphosphate (R00190, EC 2.4.2.7). Catalysed by adenine phosphoribosyltransferase: IMCC12053_2664.
- ATP <=> AMP. ATP + H2O <=> AMP + Diphosphate (R00087, EC 3.6.1.9). Catalysed by nucleoside triphosphate diphosphatase: IMCC12053_361.
- dATP <=> dADP. dATP + Pyruvate <=> dADP + Phosphoenolpyruvate (R01138, EC 2.7.1.40). Catalysed by pyruvate kinase: IMCC12053_1293.
- dADP <=> dAMP. ATP + dAMP <=> ADP + dADP (R01547, EC 2.7.4.3). Catalysed by adenylate kinase: IMCC12053_3066.
- dAMP <=> Deoxyadenosine. dAMP + H2O <=> Deoxyadenosine + Orthophosphate (R02088, EC 3.1.3.5, 3.1.3.89). Catalysed by 5'/3'-nucleotidase: IMCC12053_2399; 5'-nucleotidase: IMCC12053_1738; 5'-nucleotidase / UDP-sugar diphosphatase: IMCC12053_2770.
- Deoxyadenosine <=> Adenine. Deoxyadenosine + Orthophosphate <=> Adenine + 2-Deoxy-D-ribose 1-phosphate (R02557, EC 2.4.2.1). Catalysed by purine-nucleoside phosphorylase: IMCC12053_2093; purine-nucleoside phosphorylase: IMCC12053_3010.
- L-Methionine <=> L-Methionine S-oxide. L-Methionine + Thioredoxin disulfide + H2O <=> L-Methionine S-oxide + Thioredoxin (R02025, EC 1.8.4.14). Catalysed by L-methionine (R)-S-oxide reductase: IMCC12053_1934.
- Cob(I)yrinate a,c diamide <=> Adenosyl cobyrinate a,c diamide. Cob(I)yrinate a,c diamide + ATP <=> Adenosyl cobyrinate a,c diamide + Triphosphate (R05220, EC 2.5.1.17). Catalysed by cob(I)alamin adenosyltransferase: IMCC12053_1504; cob(I)alamin adenosyltransferase: IMCC12053_1568.
- 1-(5'-Phosphoribosyl)-5-amino-4-imidazolecarboxamide <=> 5-Amino-4-imidazolecarboxyamide. 1-(5'-Phosphoribosyl)-5-amino-4-imidazolecarboxamide + Diphosphate <=> 5-Amino-4-imidazolecarboxyamide + 5-Phospho-alpha-D-ribose 1-diphosphate (R04378, EC 2.4.2.7). Catalysed by adenine phosphoribosyltransferase: IMCC12053_2664.
- Hypoxanthine <=> Adenine. Adenine + H2O <=> Hypoxanthine + Ammonia (R01244, EC 3.5.4.2). Catalysed by adenine deaminase: IMCC12053_261.
- Hypoxanthine <=> Deoxyinosine. Deoxyinosine + Orthophosphate <=> Hypoxanthine + 2-Deoxy-D-ribose 1-phosphate (R02748, EC 2.4.2.1). Catalysed by purine-nucleoside phosphorylase: IMCC12053_2093; purine-nucleoside phosphorylase: IMCC12053_3010.
- IMP <=> Hypoxanthine. IMP + Diphosphate <=> Hypoxanthine + 5-Phospho-alpha-D-ribose 1-diphosphate (R01132, EC 2.4.2.8). Catalysed by hypoxanthine phosphoribosyltransferase: IMCC12053_602.
- Dimethylallyl diphosphate <=> tRNA containing 6-isopentenyladenosine. Dimethylallyl diphosphate + tRNA adenine <=> Diphosphate + tRNA containing 6-isopentenyladenosine (R01122, EC 2.5.1.75). Catalysed by tRNA dimethylallyltransferase: IMCC12053_517.
- alpha-D-Glucose <=> D-Fructose (R00878, EC 5.3.1.5). Catalysed by xylose isomerase: IMCC12053_253.
- D-Fructose <=> D-Fructose 6-phosphate. ATP + D-Fructose <=> ADP + D-Fructose 6-phosphate (R00760, EC 2.7.1.4). Catalysed by fructokinase: IMCC12053_997.
- D-Fructose 1-phosphate <=> Glycerone phosphate. D-Fructose 1-phosphate <=> Glycerone phosphate + D-Glyceraldehyde (R02568, EC 4.1.2.13). Catalysed by fructose-bisphosphate aldolase, class I: IMCC12053_2099.
- D-Mannose <=> D-Mannose 6-phosphate. Protein N(pi)-phospho-L-histidine + D-Mannose <=> Protein histidine + D-Mannose 6-phosphate (R02630, EC 2.7.1.191). Catalysed by mannose PTS system EIIA component: IMCC12053_1511.
- alpha-D-Glucose <=> beta-D-Glucose (R01602, EC 5.1.3.3). Catalysed by aldose 1-epimerase: IMCC12053_2825.
- beta-D-Glucose <=> beta-D-Glucose 6-phosphate. ATP + beta-D-Glucose <=> ADP + beta-D-Glucose 6-phosphate (R01600, EC 2.7.1.2). Catalysed by glucokinase: IMCC12053_657.
- CTP <=> CMP. CTP + H2O <=> CMP + Diphosphate (R00515, EC 3.6.1.9, 3.6.1.-). Catalysed by nucleoside triphosphate diphosphatase: IMCC12053_361; nucleoside triphosphate pyrophosphatase: IMCC12053_1771, IMCC12053_2900.
- CMP <=> Cytidine. CMP + H2O <=> Cytidine + Orthophosphate (R00511, EC 3.1.3.5). Catalysed by 5'/3'-nucleotidase: IMCC12053_2399; 5'-nucleotidase / UDP-sugar diphosphatase: IMCC12053_2770.
- Cytidine <=> Uridine. Cytidine + H2O <=> Uridine + Ammonia (R01878, EC 3.5.4.5). Catalysed by cytidine deaminase: IMCC12053_2793.
- Uracil <=> Pseudouridine 5'-phosphate. Uracil + D-Ribose 5-phosphate <=> Pseudouridine 5'-phosphate + H2O (R01055, EC 4.2.1.70). Catalysed by pseudouridylate synthase: IMCC12053_341.
- CDP <=> CMP. ATP + CMP <=> ADP + CDP (R00512, EC 2.7.4.25). Catalysed by CMP/dCMP kinase: IMCC12053_1408.
- dCTP <=> dUTP. dCTP + H2O <=> dUTP + Ammonia (R02325, EC 3.5.4.13). Catalysed by dCTP deaminase: IMCC12053_293.
- dUDP <=> dUMP. ATP + dUMP <=> ADP + dUDP (R02098, EC 2.7.4.9). Catalysed by dTMP kinase: IMCC12053_2343.
- D-Lysine <=> 6-Amino-2-oxohexanoate. D-Lysine + 2-Oxo acid <=> 6-Amino-2-oxohexanoate + D-Amino acid (R02851, EC 2.6.1.21). Catalysed by D-alanine transaminase: IMCC12053_1297.
- L-Serine <=> Dehydroalanine. L-Serine <=> Dehydroalanine + H2O (R00590, EC 4.3.1.17). Catalysed by L-serine dehydratase: IMCC12053_2506.
- L-Serine <=> 5,10-Methylenetetrahydromethanopterin. L-Serine + 5,6,7,8-Tetrahydromethanopterin <=> 5,10-Methylenetetrahydromethanopterin + Glycine + H2O (R09099, EC 2.1.2.1). Catalysed by glycine hydroxymethyltransferase: IMCC12053_2797.
- N-Acetyl-D-glucosamine <=> N-Acetyl-alpha-D-glucosamine 1-phosphate. N-Acetyl-D-glucosamine + ATP <=> N-Acetyl-alpha-D-glucosamine 1-phosphate + ADP (R08968, EC 2.7.1.162, 2.7.1.-). Catalysed by N-acetylmuramate 1-kinase: IMCC12053_1755.
- Chitobiose <=> N-Acetyl-D-glucosamine. Chitobiose + H2O <=> 2 N-Acetyl-D-glucosamine (R00022, EC 3.2.1.52). Catalysed by beta-N-acetylhexosaminidase: IMCC12053_289.
- Uroporphyrinogen I <=> Coproporphyrinogen I. Uroporphyrinogen I <=> Coproporphyrinogen I + 4 CO2 (R04972, EC 4.1.1.37). Catalysed by uroporphyrinogen decarboxylase: IMCC12053_1252.
- Heme <=> Heme O. Heme + H2O + trans,trans-Farnesyl diphosphate <=> Heme O + Diphosphate (R07411, EC 2.5.1.141). Catalysed by heme o synthase: IMCC12053_2674.
- Heme O <=> Heme A. Heme O + H2O + 2 Acceptor <=> Heme A + 2 Reduced acceptor (R07412, EC 1.17.99.9). Catalysed by heme a synthase: IMCC12053_560.
- Hydroxyproline <=> L-1-Pyrroline-3-hydroxy-5-carboxylate. Hydroxyproline + NAD+ <=> L-1-Pyrroline-3-hydroxy-5-carboxylate + NADH + H+ (R03291, EC 1.5.1.2). Catalysed by pyrroline-5-carboxylate reductase: IMCC12053_1098.
- Hydroxyproline <=> L-1-Pyrroline-3-hydroxy-5-carboxylate. Hydroxyproline + NADP+ <=> L-1-Pyrroline-3-hydroxy-5-carboxylate + NADPH + H+ (R03293, EC 1.5.1.2). Catalysed by pyrroline-5-carboxylate reductase: IMCC12053_1098.
- alpha-D-Ribose 1-phosphate <=> D-Ribose 5-phosphate (R01057, EC 5.4.2.2, 5.4.2.7). Catalysed by phosphoglucomutase: IMCC12053_1747; phosphopentomutase: IMCC12053_2791.
- UMP <=> UTP. UTP + H2O <=> UMP + Diphosphate (R00662, EC 3.6.1.9, 3.6.1.-). Catalysed by nucleoside triphosphate diphosphatase: IMCC12053_361; nucleoside triphosphate pyrophosphatase: IMCC12053_1771, IMCC12053_2900.
- UMP <=> Uridine. UMP + H2O <=> Uridine + Orthophosphate (R00963, EC 3.1.3.5). Catalysed by 5'/3'-nucleotidase: IMCC12053_2399; 5'-nucleotidase / UDP-sugar diphosphatase: IMCC12053_2770.
- UMP <=> Uracil. UMP + Diphosphate <=> Uracil + 5-Phospho-alpha-D-ribose 1-diphosphate (R00966, EC 2.4.2.9). Catalysed by uracil phosphoribosyltransferase: IMCC12053_2790.
- Thiamin diphosphate <=> Thiamin monophosphate. Thiamin diphosphate + H2O <=> Thiamin monophosphate + Orthophosphate (R00615, EC 3.6.1.-). Catalysed by ribosome biogenesis GTPase / thiamine phosphate phosphatase: IMCC12053_1270.
- Thiamin diphosphate <=> Thiamin triphosphate. Thiamin diphosphate + ADP <=> Thiamin triphosphate + AMP (R11319, EC 2.7.4.3). Catalysed by adenylate kinase: IMCC12053_3066.
- Inositol 1-phosphate <=> myo-Inositol. Inositol 1-phosphate + H2O <=> myo-Inositol + Orthophosphate (R01185, EC 3.1.3.25). Catalysed by myo-inositol-1(or 4)-monophosphatase: IMCC12053_1897, IMCC12053_2552.
- myo-Inositol <=> 2,4,6/3,5-Pentahydroxycyclohexanone. myo-Inositol + NAD+ <=> 2,4,6/3,5-Pentahydroxycyclohexanone + NADH + H+ (R01183, EC 1.1.1.18). Catalysed by myo-inositol 2-dehydrogenase / D-chiro-inositol 1-dehydrogenase: IMCC12053_193, IMCC12053_2613, IMCC12053_2621.
- 2,4,6/3,5-Pentahydroxycyclohexanone <=> 3D-3,5/4-Trihydroxycyclohexane-1,2-dione. 2,4,6/3,5-Pentahydroxycyclohexanone <=> 3D-3,5/4-Trihydroxycyclohexane-1,2-dione + H2O (R02782, EC 4.2.1.44). Catalysed by inosose dehydratase: IMCC12053_200, IMCC12053_2609, IMCC12053_2622.
- 3D-3,5/4-Trihydroxycyclohexane-1,2-dione <=> 5-Deoxy-D-glucuronate. 3D-3,5/4-Trihydroxycyclohexane-1,2-dione + H2O <=> 5-Deoxy-D-glucuronate (R08603, EC 3.7.1.22). Catalysed by 3D-(3,5/4)-trihydroxycyclohexane-1,2-dione acylhydrolase (decyclizing): IMCC12053_199, IMCC12053_2610.
- 5-Deoxy-D-glucuronate <=> 2-Deoxy-5-keto-D-gluconic acid (R08503, EC 5.3.1.30). Catalysed by 5-deoxy-glucuronate isomerase: IMCC12053_201, IMCC12053_2608.
- 2-Polyprenyl-6-methoxyphenol <=> 2-Polyprenyl-6-methoxy-1,4-benzoquinone. 2-Polyprenyl-6-methoxyphenol + Oxygen <=> 2-Polyprenyl-6-methoxy-1,4-benzoquinone + H2O (R08773, EC 1.14.13.-). Catalysed by 2-octaprenyl-6-methoxyphenol hydroxylase: IMCC12053_1924, IMCC12053_797.
- 2-Polyprenyl-6-methoxy-1,4-benzoquinone <=> 2-Polyprenyl-3-methyl-6-methoxy-1,4-benzoquinone. 2-Polyprenyl-6-methoxy-1,4-benzoquinone + S-Adenosyl-L-methionine <=> 2-Polyprenyl-3-methyl-6-methoxy-1,4-benzoquinone + S-Adenosyl-L-homocysteine (R08774). Catalysed by demethylmenaquinone methyltransferase / 2-methoxy-6-polyprenyl-1,4-benzoquinol methylase: IMCC12053_1700.
- Links Ubiquinol and Ubiquinone. 2 Ubiquinol + Oxygen + 4 H+ <=> 2 Ubiquinone + 2 H2O + 4 H+ (R11325, EC 7.1.1.7). Catalysed by cytochrome bd ubiquinol oxidase subunit I: IMCC12053_400, IMCC12053_575; cytochrome bd ubiquinol oxidase subunit II: IMCC12053_401, IMCC12053_574.
- Carboxynorspermidine <=> Norspermidine. Carboxynorspermidine <=> Norspermidine + CO2 (R09082, EC 4.1.1.96). Catalysed by carboxynorspermidine decarboxylase: IMCC12053_1392.
- meso-2,6-Diaminoheptanedioate <=> UDP-N-acetylmuramoyl-L-alanyl-gamma-D-glutamyl-meso-2,6-diaminopimelate. ATP + UDP-N-acetylmuramoyl-L-alanyl-D-glutamate + meso-2,6-Diaminoheptanedioate <=> ADP + Orthophosphate + UDP-N-acetylmuramoyl-L-alanyl-gamma-D-glutamyl-meso-2,6-diaminopimelate (R02788, EC 6.3.2.13). Catalysed by UDP-N-acetylmuramoyl-L-alanyl-D-glutamate--2,6-diaminopimelate ligase: IMCC12053_831.
- UDP-N-acetylmuramoyl-L-alanyl-gamma-D-glutamyl-meso-2,6-diaminopimelate <=> UDP-N-acetylmuramoyl-L-alanyl-D-glutamyl-6-carboxy-L-lysyl-D-alanyl-D-alanine. ATP + UDP-N-acetylmuramoyl-L-alanyl-gamma-D-glutamyl-meso-2,6-diaminopimelate + D-Alanyl-D-alanine <=> ADP + Orthophosphate + UDP-N-acetylmuramoyl-L-alanyl-D-glutamyl-6-carboxy-L-lysyl-D-alanyl-D-alanine (R04617, EC 6.3.2.10). Catalysed by UDP-N-acetylmuramoyl-tripeptide--D-alanyl-D-alanine ligase: IMCC12053_830.
- UDP-N-acetylmuramoyl-L-alanyl-D-glutamyl-6-carboxy-L-lysyl-D-alanyl-D-alanine <=> Undecaprenyl-diphospho-N-acetylmuramoyl-L-alanyl-D-glutamyl-meso-2,6-diaminopimeloyl-D-alanyl-D-alanine. UDP-N-acetylmuramoyl-L-alanyl-D-glutamyl-6-carboxy-L-lysyl-D-alanyl-D-alanine + di-trans,poly-cis-Undecaprenyl phosphate <=> UMP + Undecaprenyl-diphospho-N-acetylmuramoyl-L-alanyl-D-glutamyl-meso-2,6-diaminopimeloyl-D-alanyl-D-alanine (R05630, EC 2.7.8.13). Catalysed by phospho-N-acetylmuramoyl-pentapeptide-transferase: IMCC12053_829.
- Undecaprenyl-diphospho-N-acetylmuramoyl-L-alanyl-D-glutamyl-meso-2,6-diaminopimeloyl-D-alanyl-D-alanine <=> Undecaprenyl-diphospho-N-acetylmuramoyl-(N-acetylglucosamine)-L-alanyl-D-glutamyl-meso-2,6-diaminopimeloyl-D-alanyl-D-alanine. Undecaprenyl-diphospho-N-acetylmuramoyl-L-alanyl-D-glutamyl-meso-2,6-diaminopimeloyl-D-alanyl-D-alanine + UDP-N-acetyl-alpha-D-glucosamine <=> Undecaprenyl-diphospho-N-acetylmuramoyl-(N-acetylglucosamine)-L-alanyl-D-glutamyl-meso-2,6-diaminopimeloyl-D-alanyl-D-alanine + UDP (R05032, EC 2.4.1.227). Catalysed by UDP-N-acetylglucosamine--N-acetylmuramyl-(pentapeptide) pyrophosphoryl-undecaprenol N-acetylglucosamine transferase: IMCC12053_826.
- UDP-glucose <=> D-Glucose 1-phosphate. UDP-glucose + H2O <=> UMP + D-Glucose 1-phosphate (R00287, EC 3.6.1.9). Catalysed by nucleoside triphosphate diphosphatase: IMCC12053_361.
- Sucrose <=> D-Glucose + D-Fructose. Sucrose + H2O <=> D-Fructose + D-Glucose (R00801, EC 3.2.1.20). Catalysed by alpha-glucosidase: IMCC12053_651.
- Sucrose <=> D-Glucose 1-phosphate. Sucrose + Orthophosphate <=> D-Fructose + D-Glucose 1-phosphate (R00803, EC 2.4.1.7). Catalysed by sucrose phosphorylase: IMCC12053_2740.
- Cellobiose <=> D-Glucose. Cellobiose + H2O <=> 2 D-Glucose (R00306, EC 3.2.1.21). Catalysed by beta-glucosidase: IMCC12053_656.
- Cellodextrin <=> Cellobiose. Cellodextrin + (n-2) H2O <=> (n-2) D-Glucose + Cellobiose (R02887, EC 3.2.1.21). Catalysed by beta-glucosidase: IMCC12053_656.
- beta-D-Glucoside <=> D-Glucose. beta-D-Glucoside + H2O <=> D-Glucose + ROH (R03527, EC 3.2.1.21). Catalysed by beta-glucosidase: IMCC12053_656.
- D-Glucuronolactone <=> D-Glucarate. D-Glucuronolactone + NAD+ + 2 H2O <=> D-Glucarate + NADH + H+ (R02957, EC 1.2.1.3). Catalysed by aldehyde dehydrogenase (NAD+): IMCC12053_1158.
- L-Arabinonate <=> 2-Dehydro-3-deoxy-L-arabinonate. L-Arabinonate <=> 2-Dehydro-3-deoxy-L-arabinonate + H2O (R02522, EC 4.2.1.25). Catalysed by L-arabonate dehydrase: IMCC12053_1224.
- O-Succinyl-L-homoserine <=> L-Homocysteine. O-Succinyl-L-homoserine + Hydrogen sulfide <=> L-Homocysteine + Succinate (R01288, EC 2.5.1.-). Catalysed by O-succinylhomoserine sulfhydrylase: IMCC12053_2477.
- Toluate <=> cis-1,2-Dihydroxy-4-methylcyclohexa-3,5-diene-1-carboxylate. Toluate + Oxygen + NADPH + H+ <=> cis-1,2-Dihydroxy-4-methylcyclohexa-3,5-diene-1-carboxylate + NADP+ (R05291, EC 1.14.12.-). Catalysed by benzoate/toluate 1,2-dioxygenase subunit alpha: IMCC12053_2586; benzoate/toluate 1,2-dioxygenase subunit beta: IMCC12053_2585; benzoate/toluate 1,2-dioxygenase reductase component: IMCC12053_2584.
- cis-1,2-Dihydroxy-4-methylcyclohexa-3,5-diene-1-carboxylate <=> 4-Methylcatechol. cis-1,2-Dihydroxy-4-methylcyclohexa-3,5-diene-1-carboxylate + NADP+ <=> 4-Methylcatechol + CO2 + NADPH + H+ (R05293, EC 1.3.1.67). Catalysed by dihydroxycyclohexadiene carboxylate dehydrogenase: IMCC12053_2583.
- Indole-3-acetaldehyde <=> Indole-3-acetate. Indole-3-acetaldehyde + NAD+ + H2O <=> Indole-3-acetate + NADH + H+ (R02678, EC 1.2.1.3). Catalysed by aldehyde dehydrogenase (NAD+): IMCC12053_1158.
- 3-Hydroxyanthranilate <=> Cinnavalininate. 2 3-Hydroxyanthranilate + 4 Oxygen <=> Cinnavalininate + 2 Superoxide + 2 Hydrogen peroxide + 2 H+ (R02670, EC 1.11.1.21). Catalysed by catalase-peroxidase: IMCC12053_383.
- Nicotinate D-ribonucleotide <=> Nicotinate. Nicotinate D-ribonucleotide + Diphosphate + ADP + Orthophosphate <=> Nicotinate + 5-Phospho-alpha-D-ribose 1-diphosphate + ATP + H2O + H+ (R01724, EC 6.3.4.21). Catalysed by nicotinate phosphoribosyltransferase: IMCC12053_1638.
- Nicotinate <=> Nicotinamide. Nicotinamide + H2O <=> Nicotinate + Ammonia (R01268, EC 3.5.1.19). Catalysed by nicotinamidase/pyrazinamidase: IMCC12053_1635.
- Nicotinate D-ribonucleotide <=> Deamino-NAD+. Deamino-NAD+ + H2O <=> AMP + Nicotinate D-ribonucleotide (R03004, EC 3.6.1.22, 3.6.1.9). Catalysed by NAD+ diphosphatase: IMCC12053_1268; nucleoside triphosphate diphosphatase: IMCC12053_361.
- Nicotinate D-ribonucleotide <=> Nicotinate D-ribonucleoside. Nicotinate D-ribonucleotide + H2O <=> Nicotinate D-ribonucleoside + Orthophosphate (R03346, EC 3.1.3.5). Catalysed by 5'/3'-nucleotidase: IMCC12053_2399; 5'-nucleotidase / UDP-sugar diphosphatase: IMCC12053_2770.
- Nicotinate D-ribonucleoside <=> Nicotinate. Nicotinate D-ribonucleoside + Orthophosphate <=> Nicotinate + alpha-D-Ribose 1-phosphate + H+ (R02295, EC 2.4.2.1). Catalysed by purine-nucleoside phosphorylase: IMCC12053_2093; purine-nucleoside phosphorylase: IMCC12053_3010.
- NAD+ <=> NADP+. ATP + NAD+ <=> ADP + NADP+ (R00104, EC 2.7.1.23). Catalysed by NAD+ kinase: IMCC12053_2796.
- NAD+ <=> NADP+. NADPH + NAD+ + H+ <=> NADP+ + NADH + H+ (R13176, EC 7.1.1.1). Catalysed by proton-translocating NAD(P)+ transhydrogenase subunit alpha: IMCC12053_2449; proton-translocating NAD(P)+ transhydrogenase subunit beta: IMCC12053_2448.
- dGDP <=> dGTP. dGTP + Pyruvate <=> dGDP + Phosphoenolpyruvate (R01858, EC 2.7.1.40). Catalysed by pyruvate kinase: IMCC12053_1293.
- dGDP <=> dGMP. ATP + dGMP <=> ADP + dGDP (R02090, EC 2.7.4.8). Catalysed by guanylate kinase: IMCC12053_468.
- dCDP <=> dCMP. ATP + dCMP <=> ADP + dCDP (R01665, EC 2.7.4.25). Catalysed by CMP/dCMP kinase: IMCC12053_1408.
- 2-(alpha-D-Mannosyl)-3-phosphoglycerate <=> 2-O-(alpha-D-Mannosyl)-D-glycerate. 2-(alpha-D-Mannosyl)-3-phosphoglycerate + H2O <=> 2-O-(alpha-D-Mannosyl)-D-glycerate + Orthophosphate (R05790, EC 3.1.3.70). Catalysed by mannosyl-3-phosphoglycerate phosphatase: IMCC12053_1895.
- L-Alanine <=> D-Alanine (R00401, EC 5.1.1.1). Catalysed by alanine racemase: IMCC12053_2386.
- (1R,6S)-1,6-Dihydroxycyclohexa-2,4-diene-1-carboxylate <=> Benzoate. Benzoate + NADPH + H+ + Oxygen <=> (1R,6S)-1,6-Dihydroxycyclohexa-2,4-diene-1-carboxylate + NADP+ (R05622, EC 1.14.12.10). Catalysed by benzoate/toluate 1,2-dioxygenase subunit alpha: IMCC12053_2586; benzoate/toluate 1,2-dioxygenase subunit beta: IMCC12053_2585; benzoate/toluate 1,2-dioxygenase reductase component: IMCC12053_2584.
- Formate <=> CO2. Formate + NAD+ <=> H+ + CO2 + NADH (R00519, EC 1.17.1.9). Catalysed by formate dehydrogenase major subunit: IMCC12053_2746; formate dehydrogenase iron-sulfur subunit: IMCC12053_2745; formate dehydrogenase subunit delta: IMCC12053_2748; formate dehydrogenase subunit gamma: IMCC12053_2744.
- D-Arginine <=> 5-Guanidino-2-oxopentanoate. D-Arginine + 2-Oxo acid <=> 5-Guanidino-2-oxopentanoate + D-Amino acid (R02924, EC 2.6.1.21). Catalysed by D-alanine transaminase: IMCC12053_1297.
- Indole <=> L-Tryptophan. L-Serine + Indole <=> L-Tryptophan + H2O (R00674, EC 4.2.1.20). Catalysed by tryptophan synthase alpha chain: IMCC12053_1389; tryptophan synthase beta chain: IMCC12053_1401.
- 3-Dehydroshikimate <=> Shikimate. Shikimate + NAD+ <=> 3-Dehydroshikimate + NADH + H+ (R06847, EC 1.1.1.24). Catalysed by quinate/shikimate dehydrogenase (NAD+): IMCC12053_267.
- Pyridoxal phosphate <=> Pyridoxamine phosphate. Pyridoxamine phosphate + H2O + Oxygen <=> Pyridoxal phosphate + Ammonia + Hydrogen peroxide (R00277, EC 1.4.3.5). Catalysed by pyridoxamine 5'-phosphate oxidase: IMCC12053_2143, IMCC12053_779.
- D-Gluconic acid <=> 6-Phospho-D-gluconate. ATP + D-Gluconic acid <=> ADP + 6-Phospho-D-gluconate (R01737, EC 2.7.1.12). Catalysed by gluconokinase: IMCC12053_2366.
- 2-Dehydro-3-deoxy-D-gluconate <=> (4S)-4,6-Dihydroxy-2,5-dioxohexanoate. 2-Dehydro-3-deoxy-D-gluconate + NAD+ <=> (4S)-4,6-Dihydroxy-2,5-dioxohexanoate + NADH + H+ (R01542, EC 1.1.1.127). Catalysed by 2-dehydro-3-deoxy-D-gluconate 5-dehydrogenase: IMCC12053_1995, IMCC12053_258.
- O-Phospho-L-serine <=> L-Cysteine. O-Phospho-L-serine + Hydrogen sulfide <=> L-Cysteine + Orthophosphate (R07274, EC 2.5.1.47). Catalysed by cysteine synthase: IMCC12053_2061.
- Thymine <=> Thymidine. Thymidine + Orthophosphate <=> Thymine + 2-Deoxy-D-ribose 1-phosphate (R01570, EC 2.4.2.4). Catalysed by thymidine phosphorylase: IMCC12053_2792.
- Thymidine <=> dTMP. ATP + Thymidine <=> ADP + dTMP (R01567, EC 2.7.1.21). Catalysed by thymidine kinase: IMCC12053_1096.
- dTTP <=> dTMP. dTTP + H2O <=> dTMP + Diphosphate (R11323, EC 3.6.1.9, 3.6.1.-). Catalysed by nucleoside triphosphate diphosphatase: IMCC12053_361; nucleoside triphosphate pyrophosphatase: IMCC12053_1771, IMCC12053_2900.
- Thymidine <=> dTMP. dTMP + H2O <=> Thymidine + Orthophosphate (R01569, EC 3.1.3.5, 3.1.3.89). Catalysed by 5'/3'-nucleotidase: IMCC12053_2399; 5'-nucleotidase: IMCC12053_1738; 5'-nucleotidase / UDP-sugar diphosphatase: IMCC12053_2770.
- 3-Hydroxypimeloyl-CoA <=> 3-Oxopimeloyl-CoA. 3-Hydroxypimeloyl-CoA + NAD+ <=> 3-Oxopimeloyl-CoA + NADH + H+ (R05305, EC 1.1.1.35). Catalysed by 3-hydroxyacyl-CoA dehydrogenase / enoyl-CoA hydratase / 3-hydroxybutyryl-CoA epimerase: IMCC12053_2784; 3-hydroxyacyl-CoA dehydrogenase: IMCC12053_2161.
- Biotin <=> Biotinyl-5'-AMP. ATP + Biotin <=> Diphosphate + Biotinyl-5'-AMP (R01074, EC 6.3.4.15). Catalysed by BirA family transcriptional regulator, biotin operon repressor / biotin---[acetyl-CoA-carboxylase] ligase: IMCC12053_2417.
- Biotinyl-5'-AMP <=> Holo-[carboxylase]. Biotinyl-5'-AMP + Apo-[carboxylase] <=> AMP + Holo-[carboxylase] (R05145, EC 6.3.4.15). Catalysed by BirA family transcriptional regulator, biotin operon repressor / biotin---[acetyl-CoA-carboxylase] ligase: IMCC12053_2417.
- (S)-Allantoin <=> (R)(-)-Allantoin (R03925, EC 5.1.99.3). Catalysed by allantoin racemase: IMCC12053_2302.
- (S)-Ureidoglycine <=> (S)-Ureidoglycolate. (S)-Ureidoglycine + H2O <=> (S)-Ureidoglycolate + Ammonia (R05554, EC 3.5.3.26). Catalysed by (S)-ureidoglycine aminohydrolase: IMCC12053_2762.
- (S)-Ureidoglycolate <=> Urea. (S)-Ureidoglycolate <=> Glyoxylate + Urea (R00776, EC 4.3.2.3). Catalysed by ureidoglycolate lyase: IMCC12053_2764.
- Urea <=> HCO3-. Urea + 2 H2O <=> HCO3- + 2 Ammonia (R13420, EC 3.5.1.5). Catalysed by urease subunit alpha: IMCC12053_2378; urease subunit beta: IMCC12053_2380; urease subunit gamma: IMCC12053_2381.
- HCO3- <=> CO2. HCO3- + H+ <=> CO2 + H2O (R10092, EC 4.2.1.1). Catalysed by carbonic anhydrase: IMCC12053_1619; carbonic anhydrase: IMCC12053_467.
- Maltose <=> D-Glucose. Maltose + H2O <=> 2 D-Glucose (R00028, EC 3.2.1.20). Catalysed by alpha-glucosidase: IMCC12053_651.
- 4a-Hydroxytetrahydrobiopterin <=> Dihydrobiopterin. 4a-Hydroxytetrahydrobiopterin <=> Dihydrobiopterin + H2O (R04734, EC 4.2.1.96). Catalysed by 4a-hydroxytetrahydrobiopterin dehydratase: IMCC12053_1589.
- Tetrahydrobiopterin <=> 7,8-Dihydrobiopterin. Tetrahydrobiopterin + NADP+ <=> 7,8-Dihydrobiopterin + NADPH + H+ (R11765, EC 1.5.1.3). Catalysed by dihydrofolate reductase: IMCC12053_2533.
- L-Ornithine <=> L-Proline. L-Ornithine <=> L-Proline + Ammonia (R00671, EC 4.3.1.12). Catalysed by ornithine cyclodeaminase: IMCC12053_1020.
- Naringenin <=> Naringenin 7-O-beta-D-glucoside. Naringenin 7-O-beta-D-glucoside + H2O <=> Naringenin + beta-D-Glucose (R13081, EC 3.2.1.21). Catalysed by beta-glucosidase: IMCC12053_656.
- (S)-4-Hydroxymandelonitrile <=> Dhurrin. Dhurrin + H2O <=> (S)-4-Hydroxymandelonitrile + beta-D-Glucose (R10035, EC 3.2.1.21). Catalysed by beta-glucosidase: IMCC12053_656.
- Reduced FMN <=> Prenylated FMNH2. Dimethylallyl phosphate + Reduced FMN <=> Prenylated FMNH2 + Orthophosphate (R11225, EC 2.5.1.129). Catalysed by flavin prenyltransferase: IMCC12053_2878.
- S-(Hydroxymethyl)glutathione <=> S-Formylglutathione. S-(Hydroxymethyl)glutathione + NAD+ <=> S-Formylglutathione + NADH + H+ (R06983, EC 1.1.1.284). Catalysed by S-(hydroxymethyl)glutathione dehydrogenase / alcohol dehydrogenase: IMCC12053_2742.
- S-Formylglutathione <=> Formate. S-Formylglutathione + H2O <=> Formate + Glutathione (R00527, EC 3.1.2.12). Catalysed by S-formylglutathione hydrolase: IMCC12053_2741.
- Molybdoenzyme molybdenum cofactor <=> Guanylyl molybdenum cofactor. Molybdoenzyme molybdenum cofactor + GTP <=> Guanylyl molybdenum cofactor + Diphosphate (R11581, EC 2.7.7.77). Catalysed by molybdenum cofactor guanylyltransferase: IMCC12053_1213.
- 5-Oxoproline <=> L-Glutamate. ATP + 5-Oxoproline + 2 H2O <=> ADP + Orthophosphate + L-Glutamate (R00251, EC 3.5.2.9). Catalysed by 5-oxoprolinase (ATP-hydrolysing): IMCC12053_2826.
- Propanoate <=> Propanoyl-CoA. ATP + Propanoate + CoA <=> AMP + Diphosphate + Propanoyl-CoA (R00925, EC 6.2.1.1, 6.2.1.17). Catalysed by acetyl-CoA synthetase: IMCC12053_2176, IMCC12053_2808; propionyl-CoA synthetase: IMCC12053_2795.
- D-Tagatose 6-phosphate <=> D-Tagatose 1,6-bisphosphate. D-Tagatose 6-phosphate + ATP <=> D-Tagatose 1,6-bisphosphate + ADP (R03236, EC 2.7.1.11). Catalysed by 6-phosphofructokinase 2: IMCC12053_2857.
- D-Tagatose 6-phosphate <=> D-Tagatose 1,6-bisphosphate. CTP + D-Tagatose 6-phosphate <=> CDP + D-Tagatose 1,6-bisphosphate (R03237, EC 2.7.1.11). Catalysed by 6-phosphofructokinase 2: IMCC12053_2857.
- D-Tagatose 6-phosphate <=> D-Tagatose 1,6-bisphosphate. UTP + D-Tagatose 6-phosphate <=> UDP + D-Tagatose 1,6-bisphosphate (R03238, EC 2.7.1.11). Catalysed by 6-phosphofructokinase 2: IMCC12053_2857.
- D-Tagatose 6-phosphate <=> D-Tagatose 1,6-bisphosphate. ITP + D-Tagatose 6-phosphate <=> IDP + D-Tagatose 1,6-bisphosphate (R03239, EC 2.7.1.11). Catalysed by 6-phosphofructokinase 2: IMCC12053_2857.
- myo-Inositol 4-phosphate <=> myo-Inositol. myo-Inositol 4-phosphate + H2O <=> myo-Inositol + Orthophosphate (R01186, EC 3.1.3.25). Catalysed by myo-inositol-1(or 4)-monophosphatase: IMCC12053_1897, IMCC12053_2552.
- Glycerone <=> Glycerone phosphate. Phosphoenolpyruvate + Glycerone <=> Pyruvate + Glycerone phosphate (R01012, EC 2.7.1.121). Catalysed by phosphoenolpyruvate---glycerone phosphotransferase subunit DhaK: IMCC12053_2332; phosphoenolpyruvate---glycerone phosphotransferase subunit DhaL: IMCC12053_2331.
- 4-Aminobutyraldehyde <=> 4-Aminobutanoate. 4-Aminobutyraldehyde + NADP+ + H2O <=> 4-Aminobutanoate + NADPH + H+ (R01986, EC 1.2.1.3). Catalysed by aldehyde dehydrogenase (NAD+): IMCC12053_1158.
- 4-Aminobutyraldehyde <=> 4-Aminobutanoate. 4-Aminobutyraldehyde + NAD+ + H2O <=> 4-Aminobutanoate + NADH + H+ (R02549, EC 1.2.1.3). Catalysed by aldehyde dehydrogenase (NAD+): IMCC12053_1158.
- Carboxyspermidine <=> Spermidine. Carboxyspermidine <=> Spermidine + CO2 (R09081, EC 4.1.1.96). Catalysed by carboxynorspermidine decarboxylase: IMCC12053_1392.
- 3,4-Dihydroxymandelaldehyde <=> 3,4-Dihydroxyphenylethyleneglycol. 3,4-Dihydroxyphenylethyleneglycol + NAD+ <=> 3,4-Dihydroxymandelaldehyde + NADH + H+ (R04880, EC 1.1.1.1). Catalysed by S-(hydroxymethyl)glutathione dehydrogenase / alcohol dehydrogenase: IMCC12053_2742; alcohol dehydrogenase, propanol-preferring: IMCC12053_2071.
- Creatinine <=> Creatine. Creatinine + H2O <=> Creatine (R01884, EC 3.5.2.10). Catalysed by creatinine amidohydrolase: IMCC12053_2597.
- L-Glutamate 5-semialdehyde <=> L-Glutamate. L-Glutamate 5-semialdehyde + NAD+ + H2O <=> L-Glutamate + NADH + H+ (R00245, EC 1.2.1.88). Catalysed by RHH-type transcriptional regulator, proline utilization regulon repressor / proline dehydrogenase / delta 1-pyrroline-5-carboxylate dehydrogenase: IMCC12053_2757.
- 3'-Phosphoadenylyl sulfate <=> Adenylyl sulfate. 3'-Phosphoadenylyl sulfate + H2O <=> Adenylyl sulfate + Orthophosphate (R00508, EC 3.1.3.7). Catalysed by 3'(2'), 5'-bisphosphate nucleotidase: IMCC12053_1824.
- D-Galactose <=> D-Galactono-1,4-lactone. D-Galactose + NAD+ <=> D-Galactono-1,4-lactone + NADH + H+ (R01094, EC 1.1.1.48). Catalysed by D-galactose 1-dehydrogenase: IMCC12053_1223.
- D-Galactose <=> D-Galactono-1,4-lactone. D-Galactose + NADP+ <=> D-Galactono-1,4-lactone + NADPH + H+ (R01097, EC 1.1.1.48). Catalysed by D-galactose 1-dehydrogenase: IMCC12053_1223.
- Arabinan <=> L-Arabinose. Arabinan + H2O <=> Arabinan + L-Arabinose (R01762, EC 3.2.1.55). Catalysed by alpha-L-arabinofuranosidase: IMCC12053_2309.
- sn-Glycerol 3-phosphate <=> Glycerone phosphate. sn-Glycerol 3-phosphate + NAD+ <=> Glycerone phosphate + NADH + H+ (R00842, EC 1.1.1.94). Catalysed by glycerol-3-phosphate dehydrogenase (NAD(P)+): IMCC12053_1743.
- sn-Glycerol 3-phosphate <=> Glycerone phosphate. sn-Glycerol 3-phosphate + NADP+ <=> Glycerone phosphate + NADPH + H+ (R00844, EC 1.1.1.94). Catalysed by glycerol-3-phosphate dehydrogenase (NAD(P)+): IMCC12053_1743.
- sn-Glycerol 3-phosphate <=> Glycerol. ATP + Glycerol <=> ADP + sn-Glycerol 3-phosphate (R00847, EC 2.7.1.30). Catalysed by glycerol kinase: IMCC12053_1044.
- sn-Glycerol 3-phosphate <=> Glycerone phosphate. sn-Glycerol 3-phosphate + FAD <=> Glycerone phosphate + FADH2 (R00848, EC 1.1.5.3). Catalysed by glycerol-3-phosphate dehydrogenase: IMCC12053_1037.
- sn-Glycerol 3-phosphate <=> 1-Acyl-sn-glycerol 3-phosphate. Acyl phosphate + sn-Glycerol 3-phosphate <=> 1-Acyl-sn-glycerol 3-phosphate + Orthophosphate (R12241, EC 2.3.1.275). Catalysed by acyl phosphate:glycerol-3-phosphate acyltransferase: IMCC12053_1344.
- 1,2-Diacyl-sn-glycerol <=> Phosphatidate. ATP + 1,2-Diacyl-sn-glycerol <=> ADP + Phosphatidate (R02240, EC 2.7.1.107). Catalysed by diacylglycerol kinase (ATP): IMCC12053_1081.
- 5-Dehydro-4-deoxy-D-glucuronate <=> (4S)-4,6-Dihydroxy-2,5-dioxohexanoate (R04383, EC 5.3.1.17). Catalysed by 4-deoxy-L-threo-5-hexosulose-uronate ketol-isomerase: IMCC12053_257.
- 4-Deoxy-L-threo-hex-4-enopyranuronate <=> 5-Dehydro-4-deoxy-D-glucuronate (R13196, EC 4.2.99.25). Catalysed by unsaturated pyranuronate lyase: IMCC12053_331.
